# Metabolic pathways - Methanococcoides orientis (part 3 of 4)
KEGG pathway melo01100
Organism: Methanococcoides orientis (Prokaryotes > Archaea > Methanobacteriota > Methanococcoides)
The steps and any description are KEGG's general ones. This genome's genes are matched to them by orthology.

Coenzyme A biosynthesis, archaea, 2-oxoisovalerate => 4-phosphopantoate => CoA (module M00914, partly present):
Step 1: 3-Methyl-2-oxobutanoic acid <=> 2-Dehydropantoate. Reaction R01226. No gene is listed for this step.
Step 2: 2-Dehydropantoate <=> (R)-Pantoate. Reaction R02472. No gene is listed for this step.
Step 3: (R)-Pantoate <=> (R)-4-Phosphopantoate. ATP + (R)-Pantoate <=> ADP + (R)-4-Phosphopantoate (R09378, EC 2.7.1.169). Catalysed by pantoate kinase: J7W08_07130.
Step 4: (R)-4-Phosphopantoate <=> D-4'-Phosphopantothenate. ATP + (R)-4-Phosphopantoate + beta-Alanine <=> AMP + Diphosphate + D-4'-Phosphopantothenate (R09379, EC 6.3.2.36). Catalysed by 4-phosphopantoate---beta-alanine ligase: J7W08_07120.
Step 5: D-4'-Phosphopantothenate <=> (R)-4'-Phosphopantothenoyl-L-cysteine. CTP + D-4'-Phosphopantothenate + L-Cysteine <=> CMP + Diphosphate + (R)-4'-Phosphopantothenoyl-L-cysteine (R04231, EC 6.3.2.5). Catalysed by phosphopantothenoylcysteine decarboxylase / phosphopantothenate---cysteine ligase: coaBC (J7W08_07135).
Step 6: (R)-4'-Phosphopantothenoyl-L-cysteine <=> Pantetheine 4'-phosphate. (R)-4'-Phosphopantothenoyl-L-cysteine <=> Pantetheine 4'-phosphate + CO2 (R03269, EC 4.1.1.36). Catalysed by phosphopantothenoylcysteine decarboxylase / phosphopantothenate---cysteine ligase: coaBC.
Step 7: Pantetheine 4'-phosphate <=> Dephospho-CoA. ATP + Pantetheine 4'-phosphate <=> Diphosphate + Dephospho-CoA (R03035, EC 2.7.7.3). Catalysed by pantetheine-phosphate adenylyltransferase: J7W08_07890, J7W08_11330.
Step 8: Dephospho-CoA <=> CoA. GTP + Dephospho-CoA <=> GDP + CoA (R12608, EC 2.7.1.237). Catalysed by GTP-dependent dephospho-CoA kinase: J7W08_00185.

Shikimate pathway, phosphoenolpyruvate + erythrose-4P => chorismate (module M00022, partly present):
Step 1: Phosphoenolpyruvate + D-Erythrose 4-phosphate <=> 2-Dehydro-3-deoxy-D-arabino-heptonate 7-phosphate. Reaction R01826. No gene is listed for this step.
Step 2: 2-Dehydro-3-deoxy-D-arabino-heptonate 7-phosphate <=> 3-Dehydroquinate. Reaction R03083. No gene is listed for this step.
Step 3: 3-Dehydroquinate <=> 3-Dehydroshikimate. 3-Dehydroquinate <=> 3-Dehydroshikimate + H2O (R03084, EC 4.2.1.10). Catalysed by 3-dehydroquinate dehydratase I: aroD (J7W08_11205).
Step 4: 3-Dehydroshikimate <=> Shikimate. Shikimate + NADP+ <=> 3-Dehydroshikimate + NADPH + H+ (R02413, EC 1.1.1.25). Catalysed by shikimate dehydrogenase: J7W08_11200.
Step 5: Shikimate <=> Shikimate 3-phosphate. ATP + Shikimate <=> ADP + Shikimate 3-phosphate (R02412, EC 2.7.1.71). Catalysed by shikimate kinase: J7W08_02910, J7W08_04970.
Step 6: Shikimate 3-phosphate <=> 5-O-(1-Carboxyvinyl)-3-phosphoshikimate. Phosphoenolpyruvate + Shikimate 3-phosphate <=> Orthophosphate + 5-O-(1-Carboxyvinyl)-3-phosphoshikimate (R03460, EC 2.5.1.19). Catalysed by 3-phosphoshikimate 1-carboxyvinyltransferase: aroA (J7W08_06940).
Step 7: 5-O-(1-Carboxyvinyl)-3-phosphoshikimate <=> Chorismate. 5-O-(1-Carboxyvinyl)-3-phosphoshikimate <=> Chorismate + Orthophosphate (R01714, EC 4.2.3.5). Catalysed by chorismate synthase: aroC (J7W08_06300).

Pyrimidine deoxyribonucleotide biosynthesis, UDP => dTTP (module M00938, partly present):
Step 1: UDP <=> dUDP. Reaction R02018. No gene is listed for this step.
Step 2: dUDP <=> dUTP. ATP + dUDP <=> ADP + dUTP (R02331, EC 2.7.4.6). Catalysed by nucleoside-diphosphate kinase: ndk.
Step 3: dUTP <=> dUMP. dUTP + H2O <=> dUMP + Diphosphate (R02100, EC 3.6.1.23). Catalysed by dUTP diphosphatase: J7W08_05820.
Step 4: dUMP <=> dTMP. dUMP + 5,10-Methylenetetrahydrofolate <=> Dihydrofolate + dTMP (R02101, EC 2.1.1.45). Catalysed by thymidylate synthase: J7W08_06935.
Step 5: dTMP <=> dTDP. ATP + dTMP <=> ADP + dTDP (R02094, EC 2.7.4.9). Catalysed by dTMP kinase: J7W08_09755.
Step 6: dTDP <=> dTTP. ATP + dTDP <=> ADP + dTTP (R02093, EC 2.7.4.6). Catalysed by nucleoside-diphosphate kinase: ndk.

Riboflavin biosynthesis, fungi, GTP => riboflavin/FMN/FAD (module M00911, partly present):
Step 1: GTP <=> 2,5-Diamino-6-(5-phospho-D-ribosylamino)pyrimidin-4(3H)-one. Reaction R00425. No gene is listed for this step.
Step 2: 2,5-Diamino-6-(5-phospho-D-ribosylamino)pyrimidin-4(3H)-one => 2,5-Diamino-6-(5-phospho-D-ribitylamino)pyrimidin-4(3H)-one. 2,5-Diamino-6-(5-phospho-D-ribosylamino)pyrimidin-4(3H)-one + NADH + H+ <=> 2,5-Diamino-6-(5-phospho-D-ribitylamino)pyrimidin-4(3H)-one + NAD+ (R09375, EC 1.1.1.302). Catalysed by 2,5-diamino-6-(ribosylamino)-4(3H)-pyrimidinone 5'-phosphate reductase: J7W08_00505, J7W08_05105. Alternatively: 2,5-Diamino-6-(5-phospho-D-ribosylamino)pyrimidin-4(3H)-one + NADPH + H+ <=> 2,5-Diamino-6-(5-phospho-D-ribitylamino)pyrimidin-4(3H)-one + NADP+ (R09376, EC 1.1.1.302). Catalysed by 2,5-diamino-6-(ribosylamino)-4(3H)-pyrimidinone 5'-phosphate reductase: J7W08_00505, J7W08_05105.
Step 3: 2,5-Diamino-6-(5-phospho-D-ribitylamino)pyrimidin-4(3H)-one <=> 5-Amino-6-(5'-phospho-D-ribitylamino)uracil. Reaction R09377. No gene is listed for this step.
Step 4: 5-Amino-6-(5'-phospho-D-ribitylamino)uracil <=> 5-Amino-6-(1-D-ribitylamino)uracil. Reaction R07280. No gene is listed for this step.
Step 5: New starting compound: D-Ribulose 5-phosphate <=> L-3,4-Dihydroxybutan-2-one 4-phosphate. D-Ribulose 5-phosphate <=> L-3,4-Dihydroxybutan-2-one 4-phosphate + Formate (R07281, EC 4.1.99.12). Catalysed by 3,4-dihydroxy 2-butanone 4-phosphate synthase: ribB (J7W08_09980).
Step 6: 5-Amino-6-(1-D-ribitylamino)uracil + L-3,4-Dihydroxybutan-2-one 4-phosphate <=> 6,7-Dimethyl-8-(D-ribityl)lumazine. 5-Amino-6-(1-D-ribitylamino)uracil + L-3,4-Dihydroxybutan-2-one 4-phosphate <=> 6,7-Dimethyl-8-(D-ribityl)lumazine + 2 H2O + Orthophosphate (R04457, EC 2.5.1.78). Catalysed by 6,7-dimethyl-8-ribityllumazine synthase: J7W08_03165.
Step 7: 6,7-Dimethyl-8-(D-ribityl)lumazine <=> Riboflavin. 2 6,7-Dimethyl-8-(D-ribityl)lumazine <=> Riboflavin + 5-Amino-6-(1-D-ribitylamino)uracil (R00066, EC 2.5.1.9). Catalysed by riboflavin synthase: ribC (J7W08_03095).
Step 8: Riboflavin <=> FMN. Reaction R00549. No gene is listed for this step.
Step 9: FMN <=> FAD. ATP + FMN <=> Diphosphate + FAD (R00161, EC 2.7.7.2). Catalysed by FAD synthetase: J7W08_03175.

Deoxyribonucleotide biosynthesis, ADP/GDP/CDP/UDP => dATP/dGTP/dCTP/dUTP (module M00053, partly present):
Step 1: ADP <=> dADP. Reaction R02017. No gene is listed for this step.
Step 2: dADP <=> dATP. ATP + dADP <=> ADP + dATP (R01137, EC 2.7.4.6). Catalysed by nucleoside-diphosphate kinase: ndk.
Step 3: New starting compound: GDP <=> dGDP. Reaction R02019. No gene is listed for this step.
Step 4: dGDP <=> dGTP. ATP + dGDP <=> ADP + dGTP (R01857, EC 2.7.4.6). Catalysed by nucleoside-diphosphate kinase: ndk.
Step 5: New starting compound: CDP <=> dCDP. Reaction R02024. No gene is listed for this step.
Step 6: dCDP <=> dCTP. ATP + dCDP <=> ADP + dCTP (R02326, EC 2.7.4.6). Catalysed by nucleoside-diphosphate kinase: ndk.
Step 7: New starting compound: UDP <=> dUDP. Reaction R02018. No gene is listed for this step.
Step 8: dUDP <=> dUTP. Reaction R02331 (ndk), as in step 2 of module M00938.

Assimilatory sulfate reduction, sulfate => H2S (module M00176, partly present):
Step 1: Sulfate <=> Adenylyl sulfate. ATP + Sulfate <=> Diphosphate + Adenylyl sulfate (R00529, EC 2.7.7.4). Catalysed by sulfate adenylyltransferase subunit 1: cysN (J7W08_01505), cysN (J7W08_09510); sulfate adenylyltransferase subunit 2: cysD (J7W08_01500), cysD (J7W08_09515).
Step 2: Adenylyl sulfate <=> 3'-Phosphoadenylyl sulfate. ATP + Adenylyl sulfate <=> ADP + 3'-Phosphoadenylyl sulfate (R00509, EC 2.7.1.25). Catalysed by adenylylsulfate kinase: cysC (J7W08_09520).
Step 3: 3'-Phosphoadenylyl sulfate <=> Sulfite. Thioredoxin + 3'-Phosphoadenylyl sulfate <=> Thioredoxin disulfide + Sulfite + Adenosine 3',5'-bisphosphate (R02021, EC 1.8.4.8). Catalysed by phosphoadenosine phosphosulfate reductase: J7W08_01495, J7W08_08005, J7W08_10830.
Step 4: Sulfite <=> Hydrogen sulfide. Hydrogen sulfide + 3 NADP+ + 3 H2O <=> Sulfite + 3 NADPH + 3 H+ (R00858, EC 1.8.1.2). Catalysed by anaerobic sulfite reductase subunit C: J7W08_01490.

Phenylalanine biosynthesis, chorismate => phenylpyruvate => phenylalanine (module M00024, partly present):
Step 1: Chorismate <=> Prephenate (R01715, EC 5.4.99.5). Catalysed by chorismate mutase: J7W08_04975.
Step 2: Prephenate <=> Phenylpyruvate. Prephenate <=> Phenylpyruvate + H2O + CO2 (R01373, EC 4.2.1.51). Catalysed by prephenate dehydratase: pheA (J7W08_02995).
Step 3: Phenylpyruvate <=> L-Phenylalanine. L-Phenylalanine + 2-Oxoglutarate <=> Phenylpyruvate + L-Glutamate (R00694, EC 2.6.1.1, 2.6.1.9). Catalysed by aspartate aminotransferase: J7W08_03170, J7W08_10655; histidinol-phosphate aminotransferase: J7W08_12025.

Tyrosine biosynthesis, chorismate => HPP => tyrosine (module M00025, partly present):
Step 1: Chorismate <=> Prephenate. Reaction R01715 (J7W08_04975), as in step 1 of module M00024.
Step 2: Prephenate <=> 3-(4-Hydroxyphenyl)pyruvate. Prephenate + NAD+ <=> 3-(4-Hydroxyphenyl)pyruvate + CO2 + NADH + H+ (R01728, EC 1.3.1.12). Catalysed by prephenate dehydrogenase: J7W08_11195.
Step 3: 3-(4-Hydroxyphenyl)pyruvate <=> L-Tyrosine. L-Tyrosine + 2-Oxoglutarate <=> 3-(4-Hydroxyphenyl)pyruvate + L-Glutamate (R00734, EC 2.6.1.1, 2.6.1.9). Catalysed by aspartate aminotransferase: J7W08_03170, J7W08_10655; histidinol-phosphate aminotransferase: J7W08_12025.

Guanine ribonucleotide biosynthesis, IMP => GDP,GTP (module M00050, partly present):
Step 1: IMP <=> Xanthosine 5'-phosphate. Reaction R01130. No gene is listed for this step.
Step 2: Xanthosine 5'-phosphate <=> GMP. ATP + Xanthosine 5'-phosphate + Ammonia <=> AMP + Diphosphate + GMP (R01230, EC 6.3.5.2). Catalysed by GMP synthase (glutamine-hydrolysing): guaA (J7W08_01275). Alternatively: ATP + Xanthosine 5'-phosphate + L-Glutamine + H2O <=> AMP + Diphosphate + GMP + L-Glutamate (R01231, EC 6.3.5.2). Catalysed by GMP synthase (glutamine-hydrolysing): guaA.
Step 3: GMP <=> GDP. Reaction R00332. No gene is listed for this step.
Step 4: GDP <=> GTP. ATP + GDP <=> ADP + GTP (R00330, EC 2.7.4.6). Catalysed by nucleoside-diphosphate kinase: ndk.

C1-unit interconversion, prokaryotes (module M00140, partly present):
Step 1: Tetrahydrofolate <=> 5,10-Methylenetetrahydrofolate. 5,10-Methylenetetrahydrofolate + Glycine + H2O <=> Tetrahydrofolate + L-Serine (R00945, EC 2.1.2.1). Catalysed by glycine hydroxymethyltransferase: J7W08_10400.
Step 2: 5,10-Methylenetetrahydrofolate <=> 5,10-Methenyltetrahydrofolate. 5,10-Methylenetetrahydrofolate + NADP+ <=> 5,10-Methenyltetrahydrofolate + NADPH (R01220, EC 1.5.1.5). Catalysed by methylenetetrahydrofolate dehydrogenase (NADP+) / methenyltetrahydrofolate cyclohydrolase: J7W08_10405.
Step 3: 5,10-Methenyltetrahydrofolate <=> 10-Formyltetrahydrofolate. 5,10-Methenyltetrahydrofolate + H2O <=> 10-Formyltetrahydrofolate + H+ (R01655, EC 3.5.4.9). Catalysed by methylenetetrahydrofolate dehydrogenase (NADP+) / methenyltetrahydrofolate cyclohydrolase: J7W08_10405.
Step 4: 10-Formyltetrahydrofolate <=> Tetrahydrofolate. Reaction R00943. No gene is listed for this step.

Thiamine salvage pathway, HMP/HET => TMP (module M00899, partly present):
Step 1: 5-(2-Hydroxyethyl)-4-methylthiazole <=> 4-Methyl-5-(2-phosphooxyethyl)thiazole. Reaction R04448. No gene is listed for this step.
Step 2: New starting compound: 4-Amino-5-hydroxymethyl-2-methylpyrimidine <=> 4-Amino-2-methyl-5-(phosphooxymethyl)pyrimidine. ATP + 4-Amino-5-hydroxymethyl-2-methylpyrimidine <=> ADP + 4-Amino-2-methyl-5-(phosphooxymethyl)pyrimidine (R03471, EC 2.7.1.49). Catalysed by hydroxymethylpyrimidine kinase / phosphomethylpyrimidine kinase / thiamine-phosphate diphosphorylase: thiD.
Step 3: 4-Amino-2-methyl-5-(phosphooxymethyl)pyrimidine <=> 4-Amino-5-hydroxymethyl-2-methylpyrimidine diphosphate. Reaction R04509 (thiD), as in step 4 of module M00896.
Step 4: 4-Amino-5-hydroxymethyl-2-methylpyrimidine diphosphate + 4-Methyl-5-(2-phosphooxyethyl)thiazole <=> Thiamin monophosphate. 4-Amino-5-hydroxymethyl-2-methylpyrimidine diphosphate + 4-Methyl-5-(2-phosphooxyethyl)thiazole <=> Diphosphate + Thiamin monophosphate (R03223, EC 2.5.1.3). Catalysed by hydroxymethylpyrimidine kinase / phosphomethylpyrimidine kinase / thiamine-phosphate diphosphorylase: thiD.

UDP-GalNAc biosynthesis, Fru-6P => UDP-GalNAc (module M01002, partly present):
Step 1: D-Fructose 6-phosphate <=> D-Glucosamine 6-phosphate. Reaction R00768 (glmS), as in step 1 of module M00909.
Step 2: D-Glucosamine 6-phosphate <=> D-Galactosamine 6-phosphate. Reaction R12220. No gene is listed for this step.
Step 3: D-Galactosamine 6-phosphate <=> alpha-D-Galactosamine 1-phosphate. Reaction R12221. No gene is listed for this step.
Step 4: alpha-D-Galactosamine 1-phosphate <=> N-Acetyl-alpha-D-galactosamine 1-phosphate. Acetyl-CoA + alpha-D-Galactosamine 1-phosphate <=> CoA + N-Acetyl-alpha-D-galactosamine 1-phosphate (R12242, EC 2.3.1.276). Catalysed by UDP-N-acetylglucosamine diphosphorylase / glucose-1-phosphate thymidylyltransferase / UDP-N-acetylgalactosamine diphosphorylase / glucosamine-1-phosphate N-acetyltransferase / galactosamine-1-phosphate N-acetyltransferase: J7W08_00410.
Step 5: N-Acetyl-alpha-D-galactosamine 1-phosphate <=> UDP-N-acetyl-D-galactosamine. UTP + N-Acetyl-alpha-D-galactosamine 1-phosphate <=> Diphosphate + UDP-N-acetyl-D-galactosamine (R10183, EC 2.7.7.83). Catalysed by UDP-N-acetylglucosamine diphosphorylase / glucose-1-phosphate thymidylyltransferase / UDP-N-acetylgalactosamine diphosphorylase / glucosamine-1-phosphate N-acetyltransferase / galactosamine-1-phosphate N-acetyltransferase: J7W08_00410.

Serine biosynthesis, glycerate-3P => serine (module M00020, partly present):
Step 1: 3-Phospho-D-glycerate <=> 3-Phosphonooxypyruvate. 3-Phospho-D-glycerate + NAD+ <=> 3-Phosphonooxypyruvate + NADH + H+ (R01513, EC 1.1.1.95). Catalysed by D-3-phosphoglycerate dehydrogenase / 2-oxoglutarate reductase: serA (J7W08_00680), J7W08_09450.
Step 2: 3-Phosphonooxypyruvate <=> O-Phospho-L-serine. Reaction R04173. No gene is listed for this step.
Step 3: O-Phospho-L-serine <=> L-Serine. O-Phospho-L-serine + H2O <=> L-Serine + Orthophosphate (R00582, EC 3.1.3.3). Catalysed by phosphoserine phosphatase: serB (J7W08_05900).

Polyamine biosynthesis, arginine => agmatine => putrescine => spermidine (module M00133, partly present):
Step 1: L-Arginine <=> Agmatine. L-Arginine <=> Agmatine + CO2 (R00566, EC 4.1.1.19). Catalysed by arginine decarboxylase: J7W08_10565.
Step 2: Agmatine <=> Putrescine. Agmatine + H2O <=> Putrescine + Urea (R01157, EC 3.5.3.11). Catalysed by agmatinase: speB (J7W08_10695).
Step 3: New starting compound: S-Adenosyl-L-methionine <=> S-Adenosylmethioninamine. Reaction R00178. No gene is listed for this step.
Step 4: S-Adenosylmethioninamine + Putrescine <=> Spermidine. Reaction R01920. No gene is listed for this step.

UDP-Glc biosynthesis, Glc => UDP-Glc (module M00549, partly present):
Step 1: alpha-D-Glucose <=> alpha-D-Glucose 6-phosphate. Reaction R01786 or R02189. No gene is listed for this step.
Step 2: alpha-D-Glucose 6-phosphate <=> D-Glucose 1-phosphate. D-Glucose 1-phosphate <=> alpha-D-Glucose 6-phosphate (R00959, EC 5.4.2.2). Catalysed by phosphomannomutase / phosphoglucomutase: glmM.
Step 3: D-Glucose 1-phosphate <=> UDP-glucose. UTP + D-Glucose 1-phosphate <=> Diphosphate + UDP-glucose (R00289, EC 2.7.7.9). Catalysed by UTP--glucose-1-phosphate uridylyltransferase: galU (J7W08_09415).

Galactose degradation, Leloir pathway, galactose => alpha-D-glucose-1P (module M00632, partly present):
Step 1: D-Galactose <=> alpha-D-Galactose. Reaction R10619. No gene is listed for this step.
Step 2: alpha-D-Galactose <=> alpha-D-Galactose 1-phosphate. Reaction R01092. No gene is listed for this step.
Step 3: alpha-D-Galactose 1-phosphate + UDP-glucose <=> UDP-alpha-D-galactose + D-Glucose 1-phosphate. UDP-glucose + alpha-D-Galactose 1-phosphate <=> D-Glucose 1-phosphate + UDP-alpha-D-galactose (R00955, EC 2.7.7.12). Catalysed by UDPglucose--hexose-1-phosphate uridylyltransferase: J7W08_03125.
Step 4: UDP-alpha-D-galactose <=> UDP-glucose. UDP-glucose <=> UDP-alpha-D-galactose (R00291, EC 5.1.3.2). Catalysed by UDP-glucose 4-epimerase: J7W08_09445, J7W08_11360.

Guanine ribonucleotide degradation, GMP => Urate (module M00959, partly present):
Step 1: GMP <=> Guanosine. GMP + H2O <=> Guanosine + Orthophosphate (R01227, EC 3.1.3.5). Catalysed by 5'/3'-nucleotidase: surE (J7W08_11950).
Step 2: Guanosine <=> Guanine. Reaction R02147. No gene is listed for this step.
Step 3: Guanine <=> Xanthine. Guanine + H2O <=> Xanthine + Ammonia (R01676, EC 3.5.4.3). Catalysed by guanine deaminase: J7W08_02085.
Step 4: Xanthine <=> Urate. Reaction R02103 or R02107. No gene is listed for this step.

Further reactions:
* Acetoacetyl-[acp] <=> (3R)-3-Hydroxybutanoyl-[acyl-carrier protein]. (3R)-3-Hydroxybutanoyl-[acyl-carrier protein] + NADP+ <=> Acetoacetyl-[acp] + NADPH + H+ (R04533, EC 1.1.1.100). Catalysed by 3-oxoacyl-[acyl-carrier protein] reductase: J7W08_05605.
* 3-Oxohexanoyl-[acp] <=> (3R)-3-Hydroxyhexanoyl-[acyl-carrier protein]. (3R)-3-Hydroxyhexanoyl-[acyl-carrier protein] + NADP+ <=> 3-Oxohexanoyl-[acp] + NADPH + H+ (R04953, EC 1.1.1.100). Catalysed by 3-oxoacyl-[acyl-carrier protein] reductase: J7W08_05605.
* 3-Oxooctanoyl-[acp] <=> (3R)-3-Hydroxyoctanoyl-[acyl-carrier protein]. (3R)-3-Hydroxyoctanoyl-[acyl-carrier protein] + NADP+ <=> 3-Oxooctanoyl-[acp] + NADPH + H+ (R04536, EC 1.1.1.100). Catalysed by 3-oxoacyl-[acyl-carrier protein] reductase: J7W08_05605.
* 3-Oxodecanoyl-[acp] <=> (3R)-3-Hydroxydecanoyl-[acyl-carrier protein]. (3R)-3-Hydroxydecanoyl-[acyl-carrier protein] + NADP+ <=> 3-Oxodecanoyl-[acp] + NADPH (R04534, EC 1.1.1.100). Catalysed by 3-oxoacyl-[acyl-carrier protein] reductase: J7W08_05605.
* 3-Oxododecanoyl-[acp] <=> (3R)-3-Hydroxydodecanoyl-[acyl-carrier protein]. (3R)-3-Hydroxydodecanoyl-[acyl-carrier protein] + NADP+ <=> 3-Oxododecanoyl-[acp] + NADPH + H+ (R04964, EC 1.1.1.100). Catalysed by 3-oxoacyl-[acyl-carrier protein] reductase: J7W08_05605.
* 3-Oxotetradecanoyl-[acp] <=> (3R)-3-Hydroxytetradecanoyl-[acyl-carrier protein]. (3R)-3-Hydroxytetradecanoyl-[acyl-carrier protein] + NADP+ <=> 3-Oxotetradecanoyl-[acp] + NADPH + H+ (R04566, EC 1.1.1.100). Catalysed by 3-oxoacyl-[acyl-carrier protein] reductase: J7W08_05605.
* 3-Oxohexadecanoyl-[acp] <=> (3R)-3-Hydroxypalmitoyl-[acyl-carrier protein]. (3R)-3-Hydroxypalmitoyl-[acyl-carrier protein] + NADP+ <=> 3-Oxohexadecanoyl-[acp] + NADPH + H+ (R04543, EC 1.1.1.100). Catalysed by 3-oxoacyl-[acyl-carrier protein] reductase: J7W08_05605.
* 3-Oxohexanoyl-CoA <=> Butanoyl-CoA + Acetyl-CoA. Acetyl-CoA + Butanoyl-CoA <=> CoA + 3-Oxohexanoyl-CoA (R01177, EC 2.3.1.9). Catalysed by acetyl-CoA C-acetyltransferase: J7W08_10850.
* 2-Oxoglutarate <=> L-Glutamate. L-Glutamate + NADP+ + H2O <=> 2-Oxoglutarate + Ammonia + NADPH + H+ (R00248, EC 1.4.1.13, 1.4.1.3). Catalysed by glutamate dehydrogenase (NAD(P)+): J7W08_01830, J7W08_04730, J7W08_11085; glutamate synthase (NADPH) small chain: gltA (J7W08_08010).
* 7,8-Dihydroneopterin <=> 6-(Hydroxymethyl)-7,8-dihydropterin. 7,8-Dihydroneopterin <=> Glycolaldehyde + 6-(Hydroxymethyl)-7,8-dihydropterin (R03504, EC 4.1.2.25). Catalysed by dihydroneopterin aldolase: J7W08_12020.
* 6-(Hydroxymethyl)-7,8-dihydropterin <=> 6-Hydroxymethyl-7,8-dihydropterin diphosphate. ATP + 6-(Hydroxymethyl)-7,8-dihydropterin <=> AMP + 6-Hydroxymethyl-7,8-dihydropterin diphosphate (R03503, EC 2.7.6.3). Catalysed by 2-amino-4-hydroxy-6-hydroxymethyldihydropteridine diphosphokinase: J7W08_01925.
* 6-(Hydroxymethyl)-7,8-dihydropterin <=> Dihydropteroate. 6-(Hydroxymethyl)-7,8-dihydropterin + 4-Aminobenzoate <=> Dihydropteroate + H2O (R03066, EC 2.5.1.15). Catalysed by dihydropteroate synthase: folP (J7W08_10410).
* 6-Hydroxymethyl-7,8-dihydropterin diphosphate <=> Dihydropteroate. 6-Hydroxymethyl-7,8-dihydropterin diphosphate + 4-Aminobenzoate <=> Diphosphate + Dihydropteroate (R03067, EC 2.5.1.15). Catalysed by dihydropteroate synthase: folP.
* L-Methionine <=> S-Adenosyl-L-methionine. Orthophosphate + Diphosphate + S-Adenosyl-L-methionine <=> ATP + L-Methionine + H2O (R00177, EC 2.5.1.6). Catalysed by S-adenosylmethionine synthetase: J7W08_08030.
* S-Methyl-5-thio-D-ribose 1-phosphate <=> S-Methyl-5-thio-D-ribulose 1-phosphate (R04420, EC 5.3.1.23). Catalysed by methylthioribose-1-phosphate isomerase: J7W08_11675.
* 5-Oxopentanoate <=> Glutarate. 5-Oxopentanoate + NAD+ + H2O <=> Glutarate + NADH + H+ (R02401, EC 1.2.1.20). Catalysed by succinate-semialdehyde dehydrogenase / glutarate-semialdehyde dehydrogenase: J7W08_10880.
* alpha-D-Glucose 6-phosphate <=> beta-D-Glucose 6-phosphate (R02739, EC 5.3.1.9). Catalysed by glucose-6-phosphate isomerase, archaeal: J7W08_08955.
* 2-Phosphoglycolate <=> Glycolate. 2-Phosphoglycolate + H2O <=> Glycolate + Orthophosphate (R01334, EC 3.1.3.18). Catalysed by phosphoglycolate phosphatase: J7W08_11345.
* Glycolate + Oxygen <=> Glyoxylate + Hydrogen peroxide (R00475, EC 1.1.3.15). Catalysed by glycolate dehydrogenase FAD-linked subunit: J7W08_06020, J7W08_10185.
* 3-Ketoglutaryl-[acp] methyl ester <=> 3-Hydroxyglutaryl-[acp] methyl ester. 3-Ketoglutaryl-[acp] methyl ester + NADPH + H+ <=> 3-Hydroxyglutaryl-[acp] methyl ester + NADP+ (R10116, EC 1.1.1.100). Catalysed by 3-oxoacyl-[acyl-carrier protein] reductase: J7W08_05605.
* 3-Ketopimeloyl-[acp] methyl ester <=> 3-Hydroxypimeloyl-[acp] methyl ester. 3-Ketopimeloyl-[acp] methyl ester + NADPH + H+ <=> 3-Hydroxypimeloyl-[acp] methyl ester + NADP+ (R10120, EC 1.1.1.100). Catalysed by 3-oxoacyl-[acyl-carrier protein] reductase: J7W08_05605.
* Adenylyl-[sulfur-carrier protein] <=> Thiocarboxy-[sulfur-carrier protein]. [Enzyme]-S-sulfanylcysteine + Adenylyl-[sulfur-carrier protein] + Reduced acceptor <=> AMP + Thiocarboxy-[sulfur-carrier protein] + [Enzyme]-cysteine + Acceptor (R07461, EC 2.8.1.4). Catalysed by tRNA uracil 4-sulfurtransferase: thiI (J7W08_07965).
* 4-Hydroxy-3-polyprenylbenzoate <=> 2-Polyprenylphenol. 2-Polyprenylphenol + CO2 <=> 4-Hydroxy-3-polyprenylbenzoate (R04985, EC 4.1.1.98). Catalysed by flavin prenyltransferase: J7W08_08455.
* UDP-glucose <=> UDP-glucuronate. UDP-glucose + H2O + 2 NAD+ <=> UDP-glucuronate + 2 NADH + 2 H+ (R00286, EC 1.1.1.22). Catalysed by UDPglucose 6-dehydrogenase: J7W08_10320.
* N-Succinyl-2-L-amino-6-oxoheptanedioate <=> N-Succinyl-LL-2,6-diaminoheptanedioate. N-Succinyl-LL-2,6-diaminoheptanedioate + 2-Oxoglutarate <=> N-Succinyl-2-L-amino-6-oxoheptanedioate + L-Glutamate (R04475, EC 2.6.1.17). Catalysed by acetylornithine/N-succinyldiaminopimelate aminotransferase: J7W08_12030.
* Adenosyl cobyrinate a,c diamide <=> Adenosyl cobyrinate hexaamide. Adenosyl cobyrinate a,c diamide + 4 L-Glutamine + 4 ATP + 4 H2O <=> Adenosyl cobyrinate hexaamide + 4 L-Glutamate + 4 Orthophosphate + 4 ADP (R05225, EC 6.3.5.10). Catalysed by adenosylcobyric acid synthase: J7W08_00555.
* Adenosyl cobyrinate hexaamide <=> Adenosyl cobinamide. ATP + Adenosyl cobyrinate hexaamide + (R)-1-Aminopropan-2-ol <=> ADP + Orthophosphate + Adenosyl cobinamide (R07302, EC 6.3.1.10). Catalysed by adenosylcobinamide-phosphate synthase: J7W08_11540.
* Adenosyl cobyrinate hexaamide <=> Adenosyl cobinamide phosphate. Adenosyl cobyrinate hexaamide + D-1-Aminopropan-2-ol O-phosphate + ATP <=> Adenosyl cobinamide phosphate + ADP + Orthophosphate (R06529, EC 6.3.1.10). Catalysed by adenosylcobinamide-phosphate synthase: J7W08_11540.
* Adenosyl cobinamide phosphate <=> Adenosine-GDP-cobinamide. Adenosyl cobinamide phosphate + GTP <=> Adenosine-GDP-cobinamide + Diphosphate (R05222, EC 2.7.7.62). Catalysed by adenosylcobinamide-phosphate guanylyltransferase: J7W08_11530, J7W08_11555.
* Adenosine-GDP-cobinamide + alpha-Ribazole <=> Cobamide coenzyme. Cobamide coenzyme + GMP <=> Adenosine-GDP-cobinamide + alpha-Ribazole (R05223, EC 2.7.8.26). Catalysed by adenosylcobinamide-GDP ribazoletransferase: cobS (J7W08_11550).
* Phenylacetic acid <=> Phenylacetyl-CoA. ATP + Phenylacetic acid + CoA <=> AMP + Diphosphate + Phenylacetyl-CoA (R02539, EC 6.2.1.30). Catalysed by phenylacetate-CoA ligase: J7W08_02045, J7W08_03600, J7W08_04555, J7W08_05255.
* (Z)-But-2-ene-1,2,3-tricarboxylate <=> (2S,3R)-3-Hydroxybutane-1,2,3-tricarboxylate. (2S,3R)-3-Hydroxybutane-1,2,3-tricarboxylate <=> (Z)-But-2-ene-1,2,3-tricarboxylate + H2O (R04425, EC 4.2.1.99). Catalysed by aconitate hydratase 2 / 2-methylisocitrate dehydratase: J7W08_05065.
* L-Leucine <=> 4-Methyl-2-oxopentanoate. L-Leucine + 2-Oxoglutarate <=> 4-Methyl-2-oxopentanoate + L-Glutamate (R01090, EC 2.6.1.42). Catalysed by branched-chain amino acid aminotransferase: ilvE.
* Oxaloacetate <=> L-Aspartate. L-Aspartate + 2-Oxoglutarate <=> Oxaloacetate + L-Glutamate (R00355, EC 2.6.1.1). Catalysed by aspartate aminotransferase: J7W08_03170, J7W08_10655.
* Indoleglycerol phosphate <=> Indole. Indoleglycerol phosphate <=> Indole + D-Glyceraldehyde 3-phosphate (R02340, EC 4.2.1.20). Catalysed by tryptophan synthase alpha chain: J7W08_01620; tryptophan synthase beta chain: trpB; tryptophan synthase beta chain: J7W08_06875.
* 7,8-Dihydroneopterin 3'-triphosphate <=> 6-Carboxy-5,6,7,8-tetrahydropterin. 7,8-Dihydroneopterin 3'-triphosphate + H2O <=> 6-Carboxy-5,6,7,8-tetrahydropterin + Acetaldehyde + Triphosphate (R09959, EC 4.1.2.50). Catalysed by 6-pyruvoyltetrahydropterin/6-carboxytetrahydropterin synthase: queD (J7W08_07615).
* 6-Carboxy-5,6,7,8-tetrahydropterin <=> 7-Carboxy-7-carbaguanine. 6-Carboxy-5,6,7,8-tetrahydropterin <=> 7-Carboxy-7-carbaguanine + Ammonia (R10002, EC 4.3.99.3). Catalysed by 7-carboxy-7-deazaguanine synthase: J7W08_07620.
* 7-Carboxy-7-carbaguanine <=> 7-Cyano-7-carbaguanine. 2 ATP + Ammonia + 7-Carboxy-7-carbaguanine <=> 2 AMP + 2 Diphosphate + 7-Cyano-7-carbaguanine (R09978, EC 6.3.4.20). Catalysed by 7-cyano-7-deazaguanine synthase: queC (J7W08_07630).
* 5,10-Methylenetetrahydrofolate <=> 5-Methyltetrahydrofolate. 5-Methyltetrahydrofolate + NAD+ <=> 5,10-Methylenetetrahydrofolate + NADH + H+ (R07168, EC 1.5.1.54). Catalysed by methylenetetrahydrofolate reductase (NADH): J7W08_10470.
* Tetrahydrofolate + Acetyl-CoA <=> CO + 5-Methyltetrahydrofolate. Tetrahydrofolate + Acetyl-CoA <=> 5-Methyltetrahydrofolate + CoA + CO (R10243, EC 2.1.1.258, 2.3.1.169). Catalysed by acetyl-CoA decarbonylase/synthase, CODH/ACS complex subunit delta: cdhD; acetyl-CoA decarbonylase/synthase, CODH/ACS complex subunit gamma: J7W08_03325.
* Fumarate <=> Succinate. Fumarate + Coenzyme M + Coenzyme B <=> Succinate + Coenzyme M 7-mercaptoheptanoylthreonine-phosphate heterodisulfide (R10660, EC 1.3.4.1). Catalysed by fumarate reductase (CoM/CoB) subunit B: J7W08_10190.
* IMP <=> Inosine. IMP + H2O <=> Inosine + Orthophosphate (R01126, EC 3.1.3.5). Catalysed by 5'/3'-nucleotidase: surE.
* AMP <=> Adenosine. AMP + H2O <=> Adenosine + Orthophosphate (R00183, EC 3.1.3.5). Catalysed by 5'/3'-nucleotidase: surE.
* Thiamin monophosphate <=> Thiamine. Thiamin monophosphate + H2O <=> Thiamine + Orthophosphate (R02135, EC 3.1.3.100). Catalysed by ribosome biogenesis GTPase / thiamine phosphate phosphatase: rsgA (J7W08_04615).
* 2-trans,6-trans-Farnesal <=> Farnesoic acid. 2-trans,6-trans-Farnesal + NAD+ + H2O <=> Farnesoic acid + NADH + H+ (R08146, EC 1.2.1.3). Catalysed by aldehyde dehydrogenase (NAD+): J7W08_04575.
* Naphthalene <=> cis-1,2-Dihydronaphthalene-1,2-diol. Naphthalene + Oxygen + NADH + H+ <=> cis-1,2-Dihydronaphthalene-1,2-diol + NAD+ (R02968, EC 1.14.12.12). Catalysed by naphthalene 1,2-dioxygenase ferredoxin component: J7W08_00350.
* 7,8-Dihydroneopterin 3'-triphosphate <=> 6-Pyruvoyltetrahydropterin. 7,8-Dihydroneopterin 3'-triphosphate <=> 6-Pyruvoyltetrahydropterin + Triphosphate (R04286, EC 4.2.3.12). Catalysed by 6-pyruvoyltetrahydropterin/6-carboxytetrahydropterin synthase: queD.
* L-Serine <=> O-Acetyl-L-serine. L-Serine + Acetyl-CoA <=> O-Acetyl-L-serine + CoA (R00586, EC 2.3.1.30). Catalysed by serine O-acetyltransferase: J7W08_11335.
* Ammonia <=> L-Glutamine. ATP + L-Glutamate + Ammonia <=> ADP + Orthophosphate + L-Glutamine (R00253, EC 6.3.1.2). Catalysed by glutamine synthetase: glnA (J7W08_08855), glnA (J7W08_11095).
* (2R)-3-Sulfolactate <=> 3-Sulfopyruvate. (2R)-3-Sulfolactate + NAD+ <=> 3-Sulfopyruvate + NADH + H+ (R07136, EC 1.1.1.37). Catalysed by malate dehydrogenase: mdh.
* 3-Sulfopyruvate <=> Sulfoacetaldehyde. 3-Sulfopyruvate <=> Sulfoacetaldehyde + CO2 (R05774, EC 4.1.1.79). Catalysed by sulfopyruvate decarboxylase subunit alpha: comD (J7W08_08680); sulfopyruvate decarboxylase subunit beta: comE (J7W08_08685).
* L-Aspartate <=> beta-Alanine. L-Aspartate <=> beta-Alanine + CO2 (R00489, EC 4.1.1.11). Catalysed by tyrosine decarboxylase / aspartate 1-decarboxylase: mfnA.
* O-Phospho-L-homoserine <=> L-Threonine. O-Phospho-L-homoserine + H2O <=> L-Threonine + Orthophosphate (R01466, EC 4.2.3.1). Catalysed by threonine synthase: J7W08_01520, thrC (J7W08_04320), J7W08_08165.
* 3-Aminopropanal <=> beta-Alanine. 3-Aminopropanal + NAD+ + H2O <=> beta-Alanine + NADH + H+ (R00904, EC 1.2.1.3). Catalysed by aldehyde dehydrogenase (NAD+): J7W08_04575.
* D-Glucose 1-phosphate <=> dTDP-glucose. dTTP + D-Glucose 1-phosphate <=> Diphosphate + dTDP-glucose (R02328, EC 2.7.7.24). Catalysed by glucose-1-phosphate thymidylyltransferase: J7W08_00425; UDP-N-acetylglucosamine diphosphorylase / glucose-1-phosphate thymidylyltransferase / UDP-N-acetylgalactosamine diphosphorylase / glucosamine-1-phosphate N-acetyltransferase / galactosamine-1-phosphate N-acetyltransferase: J7W08_00410.
* UDP-2,3-diacetamido-2,3-dideoxy-alpha-D-glucuronate <=> UDP-2,3-diacetamido-2,3-dideoxy-alpha-D-mannuronate (R09600, EC 5.1.3.23). Catalysed by UDP-GlcNAc3NAcA epimerase: wecB (J7W08_11300).
* 1D-myo-Inositol 3-phosphate <=> myo-Inositol. 1D-myo-Inositol 3-phosphate + H2O <=> myo-Inositol + Orthophosphate (R01187, EC 3.1.3.25). Catalysed by myo-inositol-1(or 4)-monophosphatase: J7W08_02760.
* N4-Acetylaminobutanal <=> 4-Acetamidobutanoate. N4-Acetylaminobutanal + NAD+ + H2O <=> 4-Acetamidobutanoate + NADH + H+ (R05050, EC 1.2.1.3). Catalysed by aldehyde dehydrogenase (NAD+): J7W08_04575.
* 2,5-Dioxopentanoate <=> 2-Oxoglutarate. 2,5-Dioxopentanoate + NADP+ + H2O <=> 2-Oxoglutarate + NADPH + H+ (R00264, EC 1.2.1.3). Catalysed by aldehyde dehydrogenase (NAD+): J7W08_04575.
* (S)-1-Pyrroline-5-carboxylate <=> L-Proline. L-Proline + NAD+ <=> (S)-1-Pyrroline-5-carboxylate + NADH + H+ (R01248, EC 1.5.1.2). Catalysed by pyrroline-5-carboxylate reductase: proC.
* Succinate semialdehyde <=> Succinate. Succinate semialdehyde + NAD+ + H2O <=> Succinate + NADH + H+ (R00713, EC 1.2.1.16). Catalysed by succinate-semialdehyde dehydrogenase / glutarate-semialdehyde dehydrogenase: J7W08_10880.
* Succinate semialdehyde <=> Succinate. Succinate semialdehyde + NADP+ + H2O <=> Succinate + NADPH + H+ (R00714, EC 1.2.1.16, 1.2.1.79). Catalysed by succinate-semialdehyde dehydrogenase / glutarate-semialdehyde dehydrogenase: J7W08_10880.
* Methanol <=> 2-(Methylthio)ethanesulfonate. Methanol + Coenzyme M <=> 2-(Methylthio)ethanesulfonate + H2O (R09098, EC 2.1.1.246, 2.1.1.90). Catalysed by methanol---5-hydroxybenzimidazolylcobamide Co-methyltransferase: J7W08_02955, J7W08_02965; [methyl-Co(III) methanol/glycine betaine-specific corrinoid protein]:coenzyme M methyltransferase: J7W08_02985, J7W08_04245; methanol corrinoid protein: J7W08_02960, J7W08_02970.
* Phosphatidylserine <=> Phosphatidylethanolamine. Phosphatidylserine <=> Phosphatidylethanolamine + CO2 (R02055, EC 4.1.1.65). Catalysed by phosphatidylserine decarboxylase: J7W08_11995.
* L-Arogenate <=> L-Phenylalanine. L-Arogenate <=> L-Phenylalanine + H2O + CO2 (R00691, EC 4.2.1.51). Catalysed by prephenate dehydratase: pheA.
* L-Ornithine <=> Putrescine. L-Ornithine <=> Putrescine + CO2 (R00670, EC 4.1.1.17). Catalysed by ornithine decarboxylase: J7W08_10555.
* D-Glucose 1-phosphate <=> D-Glucose 6-phosphate (R08639, EC 5.4.2.2). Catalysed by phosphomannomutase / phosphoglucomutase: glmM.
* UDP-N-acetyl-D-mannosamine <=> UDP-N-acetyl-D-mannosaminouronate. UDP-N-acetyl-D-mannosamine + 2 NAD+ + H2O <=> UDP-N-acetyl-D-mannosaminouronate + 2 NADH + 2 H+ (R03317, EC 1.1.1.336). Catalysed by UDP-N-acetyl-D-mannosaminuronic acid dehydrogenase: J7W08_01220.
* Ubiquinone + NADH + H+ => Ubiquinol + NAD+. Ubiquinone + NADH + H+ + 4 H+ <=> Ubiquinol + NAD+ + 4 H+ (R11945, EC 7.1.1.2). Catalysed by NADH-quinone oxidoreductase subunit F: J7W08_05775.
* D-Ribose 5-phosphate <=> 5-Phospho-alpha-D-ribose 1-diphosphate. ATP + D-Ribose 5-phosphate <=> AMP + 5-Phospho-alpha-D-ribose 1-diphosphate (R01049, EC 2.7.6.1). Catalysed by ribose-phosphate pyrophosphokinase: J7W08_10600.
* ADP + Orthophosphate <=> ATP + H2O. ATP + H2O <=> ADP + Orthophosphate (R00086, EC 3.6.1.15). Catalysed by nucleoside-triphosphatase: J7W08_04720.
* Salicylate <=> 2,5-Dihydroxybenzoate. Salicylate + NADH + Oxygen + H+ <=> 2,5-Dihydroxybenzoate + NAD+ + H2O (R07709, EC 1.14.13.172). Catalysed by naphthalene 1,2-dioxygenase ferredoxin component: J7W08_00350.
* Salicylate <=> 2,5-Dihydroxybenzoate. Salicylate + NADPH + Oxygen + H+ <=> 2,5-Dihydroxybenzoate + NADP+ + H2O (R07710, EC 1.14.13.172). Catalysed by naphthalene 1,2-dioxygenase ferredoxin component: J7W08_00350.
* D-Ribose 5-phosphate + D-Glyceraldehyde 3-phosphate + L-Glutamine <=> Pyridoxal phosphate. D-Ribose 5-phosphate + D-Glyceraldehyde 3-phosphate + L-Glutamine <=> Pyridoxal phosphate + L-Glutamate + 3 H2O + Orthophosphate (R10089, EC 4.3.3.6). Catalysed by pyridoxal 5'-phosphate synthase pdxS subunit: pdxS (J7W08_03790); pyridoxal 5'-phosphate synthase pdxT subunit: pdxT (J7W08_03795).
* 3-Oxostearoyl-[acp] <=> (3R)-3-Hydroxyoctadecanoyl-[acyl-carrier protein]. 3-Oxostearoyl-[acp] + NADPH + H+ <=> (3R)-3-Hydroxyoctadecanoyl-[acyl-carrier protein] + NADP+ (R07763, EC 1.1.1.100). Catalysed by 3-oxoacyl-[acyl-carrier protein] reductase: J7W08_05605.
* CoA <=> Acyl-carrier protein. CoA + Apo-[acyl-carrier protein] <=> Adenosine 3',5'-bisphosphate + Acyl-carrier protein (R01625, EC 2.7.8.-). Catalysed by 4'-phosphopantetheinyl transferase: J7W08_05580.
* L-Glutamate <=> L-Glutamine. L-Glutamine + H2O <=> L-Glutamate + Ammonia (R00256, EC 3.5.1.2, 6.3.5.5). Catalysed by carbamoyl-phosphate synthase large subunit: carB; carbamoyl-phosphate synthase small subunit: carA; phosphoribosylformylglycinamidine synthase subunit PurQ / glutaminase: purQ.
* 2-Oxoglutarate <=> L-Glutamate. 2 L-Glutamate + NADP+ <=> L-Glutamine + 2-Oxoglutarate + NADPH + H+ (R00114, EC 1.4.1.13). Catalysed by glutamate synthase (NADPH) small chain: gltA.
* 2-Oxoglutarate <=> L-Glutamate. L-Glutamate + NAD+ + H2O <=> 2-Oxoglutarate + Ammonia + NADH + H+ (R00243, EC 1.4.1.3). Catalysed by glutamate dehydrogenase (NAD(P)+): J7W08_01830, J7W08_04730, J7W08_11085.
* 2-Hydroxy-3-oxopropanoate <=> 2-Dehydro-3-deoxy-D-glucarate. 2-Hydroxy-3-oxopropanoate + Pyruvate <=> 2-Dehydro-3-deoxy-D-glucarate (R03277, EC 4.1.2.20). Catalysed by 2-dehydro-3-deoxyglucarate aldolase: J7W08_09455.
* (4R)-4-Hydroxy-2-oxoglutarate <=> L-erythro-4-Hydroxyglutamate. L-erythro-4-Hydroxyglutamate + 2-Oxoglutarate <=> (4R)-4-Hydroxy-2-oxoglutarate + L-Glutamate (R05052, EC 2.6.1.1). Catalysed by aspartate aminotransferase: J7W08_03170, J7W08_10655.
* Glyoxylate <=> Glycolate. Glycolate + Acceptor <=> Glyoxylate + Reduced acceptor (R00476, EC 1.1.99.14). Catalysed by glycolate dehydrogenase FAD-linked subunit: J7W08_06020, J7W08_10185.
* Ammonia <=> Hydroxylamine. Ammonia + NAD+ + H2O <=> Hydroxylamine + NADH + H+ (R00143, EC 1.7.99.1). Catalysed by hydroxylamine reductase: hcp (J7W08_06460), hcp (J7W08_09705).
* L-Aspartate <=> D-Aspartate (R00491, EC 5.1.1.13). Catalysed by aspartate racemase: J7W08_04650.
